One subsystem of AGORA2 Enterococcus faecalis ATCC 29200, a genome-scale metabolic model of Enterococcus faecalis ATCC 29200, version 2.01: 5 reactions and 6 genes.

reaction | equation | compartment | EC | gene rule | PMID
Dimethylallyltranstransferase | Dimethylallyl diphosphate + Isopentenyl diphosphate -> Geranyl diphosphate + Diphosphate | cytosol | 2.5.1.1 | unknown genes and UMK_RS08765 and unknown gene | -
Geranyltranstransferase | Geranyl diphosphate + Isopentenyl diphosphate -> Farnesyl diphosphate + Diphosphate | cytosol | 2.5.1.10 | (UMK_RS08765 and unknown genes or UMK_RS08765 | -
Farnesyltranstransferase | Farnesyl diphosphate + Isopentenyl diphosphate -> 2-trans,6-trans,10-trans-geranylgeranyl diphosphate(3-) + Diphosphate | cytosol | 2.5.1.29 | (UMK_RS13430 or UMK_RS18000) or UMK_RS17995 | -
Farnesyltranstransferase (Trans, Trans, Cis-Geranylgeranyl Diphosphate-Generating) | Farnesyl diphosphate + Isopentenyl diphosphate -> Diphosphate + trans,trans,cis-Geranylgeranyl diphosphate | cytosol | 2.5.1.- | UMK_RS14690 | -
Squalene epoxidase (nad[c]) | H+ + NADH + O2 + squalene -> (S)-2,3-epoxysqualene + H2O + NAD+ | cytosol | - | WP_002355345.1 | -

Genes: UMK_RS08765, UMK_RS13430, UMK_RS18000, UMK_RS17995, UMK_RS14690, WP_002355345.1

Subsystem: Cholesterol metabolism